One subsystem of agita_genomic (mishakula-group/Dechloromonas_agitata_GSM), a genome-scale metabolic model of an organism or community that the file does not name: 4 reactions and 2 genes.
The model file names no subsystems; reactions are grouped by the subsystem or pathway that their identifiers have in BiGG, VMH, KEGG or MetaCyc, so a group may be only a fragment of its pathway.

reaction | equation | compartment | EC | gene rule | PMID
R07936 | (6Z,9Z,12Z,15Z,18Z,21Z)-3-Hydroxytetracosahexa-6,9,12,15,18,21- enoyl-CoA0 [agitata_c] + NAD0 [agitata_c] + 0.01 agitata_rxn07726_agitata_c0_agitata_c upper bound [fraction_reaction] <=> (6Z,9Z,12Z,15Z,18Z,21Z)-3-Oxotetracosahexa-6,9,12,15,18,21-enoyl-CoA0 [agitata_c] + H+0 [agitata_c] + NADH0 [agitata_c] + 0.01 agitata_rxn07726_agitata_c0_agitata_c lower bound [fraction_reaction] | several | 1.1.1.35, 1.1.1.211 | agitata_NZ_KI912532_1_2270363_2272231 | -
R07937 | Acetyl-CoA0 [agitata_c] + (4Z,7Z,10Z,13Z,16Z,19Z)-Docosahexaenoyl-CoA0 [agitata_c] + 0.01 agitata_rxn07727_agitata_c0_agitata_c upper bound [fraction_reaction] <=> CoA0 [agitata_c] + (6Z,9Z,12Z,15Z,18Z,21Z)-3-Oxotetracosahexa-6,9,12,15,18,21-enoyl-CoA0 [agitata_c] + 0.01 agitata_rxn07727_agitata_c0_agitata_c lower bound [fraction_reaction] | several | 2.3.1.16 | agitata_NZ_KI912532_1_2268105_2269373 | -
R07953 | Acetyl-CoA0 [agitata_c] + (4Z,7Z,10Z,13Z,16Z)-Docosapentaenoyl-CoA0 [agitata_c] + 0.01 agitata_rxn07743_agitata_c0_agitata_c upper bound [fraction_reaction] <=> CoA0 [agitata_c] + (6Z,9Z,12Z,15Z,18Z)-3-Oxotetracosapenta-6,9,12,15,18-enoyl-CoA0 [agitata_c] + 0.01 agitata_rxn07743_agitata_c0_agitata_c lower bound [fraction_reaction] | several | 2.3.1.16 | agitata_NZ_KI912532_1_2268105_2269373 | -
R07952 | (6Z,9Z,12Z,15Z,18Z)-3-Hydroxytetracosapenta-6,9,12,15,18-enoyl-CoA0 [agitata_c] + NAD0 [agitata_c] + 0.01 agitata_rxn07742_agitata_c0_agitata_c upper bound [fraction_reaction] <=> (6Z,9Z,12Z,15Z,18Z)-3-Oxotetracosapenta-6,9,12,15,18-enoyl-CoA0 [agitata_c] + H+0 [agitata_c] + NADH0 [agitata_c] + 0.01 agitata_rxn07742_agitata_c0_agitata_c lower bound [fraction_reaction] | several | 1.1.1.35, 1.1.1.211 | agitata_NZ_KI912532_1_2270363_2272231 | -

Genes: agitata_NZ_KI912532_1_2270363_2272231, agitata_NZ_KI912532_1_2268105_2269373

Subsystem: Biosynthesis of unsaturated fatty acids